230_or_mb1_mdr_rdr_dp_mb2_lib_bz_fix (JorgeAEP/JorgeEspejel_MasterThesis): Phenylalanine, tyrosine and tryptophan biosynthesis
Organism: an organism or community that the file does not name
4 reactions and 4 genes.
The model file names no subsystems; reactions are grouped by the subsystem or pathway that their identifiers have in BiGG, VMH, KEGG or MetaCyc, so a group may be only a fragment of its pathway.

reaction | equation | compartment | EC | gene rule | PMID
ANS2: Anthranilate synthase 2 | Chorismate + Ammonium -> Anthranilate + H2O + H+ + Pyruvate | cytosol | 4.1.3.27 | OLAFBI_01877 or (OLAFBI_01875 and OLAFBI_01877) | -
AROH: L-Arogenate hydro-lyase | L-Arogenate -> CO2 + H2O + L-Phenylalanine | cytosol | 4.2.1.51, 4.2.1.91 | OLAFBI_02636 | -
C4HP | 3-(4-Hydroxyphenyl)pyruvate + H+ <-> 4-Hydroxyphenylacetaldehyde + CO2 | cytosol | - | OLAFBI_02375 | -
QSDH | Pyrroloquinoline-quinone + Shikimate <-> 3-Dehydroshikimate + Reduced pyrroloquinoline-quinone | cytosol | - | - | -